Cardiolipin Biosynthesis CL(i-14:0/i-24:0/i-24:0/a-25:0) (PW567220)

Organism: Mus musculus
Category: Metabolic
Propagated by homology from PW520286

Description:
Cardiolipin (CL) is an important component of the inner mitochondrial membrane where it constitutes about 20% of the total lipid composition. It is essential for the optimal function of numerous enzymes that are involved in mitochondrial energy metabolism (Wikipedia). Cardiolipin biosynthesis occurs mainly in the mitochondria, but there also exists an alternative synthesis route for CDP-diacylglycerol that takes place in the endoplasmic reticulum. This second route may supplement this pathway. All membrane-localized enzymes are coloured dark green in the image. First, dihydroxyacetone phosphate (or glycerone phosphate) from glycolysis is used by the cytosolic enzyme glycerol-3-phosphate dehydrogenase [NAD(+)] to synthesize sn-glycerol 3-phosphate. Second, the mitochondrial outer membrane enzyme glycerol-3-phosphate acyltransferase esterifies an acyl-group to the sn-1 position of sn-glycerol 3-phosphate to form 1-acyl-sn-glycerol 3-phosphate (lysophosphatidic acid or LPA). Third, the enzyme 1-acyl-sn-glycerol-3-phosphate acyltransferase converts LPA into phosphatidic acid (PA or 1,2-diacyl-sn-glycerol 3-phosphate) by esterifying an acyl-group to the sn-2 position of the glycerol backbone. PA is then transferred to the inner mitochondrial membrane to continue cardiolipin synthesis. Fourth, magnesium-dependent phosphatidate cytidylyltransferase catalyzes the conversion of PA into CDP-diacylglycerol. Fifth, CDP-diacylglycerol--glycerol-3-phosphate 3-phosphatidyltransferase synthesizes phosphatidylglycerophosphate (PGP). Sixth, phosphatidylglycerophosphatase and protein-tyrosine phosphatase dephosphorylates PGP to form phosphatidylglycerol (PG). Last, cardiolipin synthase catalyzes the synthesis of cardiolipin by transferring a phosphatidyl group from a second CDP-diacylglycerol to PG. It requires a divalent metal cation cofactor.

Reactions among these elements:
1. Dihydroxyacetone phosphate + NADH => Glycerol 3-phosphate + NAD; catalyst: Glycerol-3-phosphate dehydrogenase [NAD(+)], cytoplasmic (Gpd1)
2. Isotetradecanoyl-CoA + Glycerol 3-phosphate => Coenzyme A + LysoPA(i-14:0/0:0); catalyst: Glycerol-3-phosphate acyltransferase

Proteins:
Glycerol-3-phosphate dehydrogenase [NAD(+)], cytoplasmic (Gpd1, P13707); Glycerol-3-phosphate dehydrogenase [NAD(+)], cytoplasmic (Gpd1, Q5DTS5); 1-Acyl-sn-glycerol-3-phosphate acyltransferase epsilon (Agpat5, Q9D1E8); 1-acyl-sn-glycerol-3-phosphate acyltransferase epsilon (Agpat5, Q8CGN6); Phosphatidate cytidylyltransferase 2 (Cds2, Q99L43); Phosphatidate cytidylyltransferase 2 (Cds2, Q6NSU1); CDP-diacylglycerol--glycerol-3-phosphate 3-phosphatidyltransferase, mitochondrial (Pgs1, Q8BHF7); CDP-diacylglycerol--glycerol-3-phosphate 3-phosphatidyltransferase, mitochondrial (Pgs1, Q8R4R7); Phosphatidylglycerophosphatase and protein-tyrosine phosphatase 1 (Ptpmt1, Q66GT5); Phosphatidylglycerophosphatase and protein-tyrosine phosphatase 1 (Ptpmt1, Q9D622); Glycerol-3-phosphate acyltransferase; Cardiolipin synthase

Genes in the diagram:
Gpam, Crls1

Metabolites:
CDP-DG(i-14:0/i-24:0); CDP-DG(i-24:0/a-25:0); Coenzyme A; Cytidine monophosphate; Cytidine triphosphate; Dihydroxyacetone phosphate; Glycerol 3-phosphate; Hydrogen Ion; Isotetracosanoyl-CoA; Isotetradecanoyl-CoA; LysoPA(i-14:0/0:0); NAD; NADH; PG(16:0/16:0); Phosphate; Pyrophosphate; Water